Organism: Bos taurus
Category: Metabolic

## Summary
A triglyceride (TG, triacylglycerol, TAG, or triacylglyceride) is an ester derived from glycerol and three fatty acids. Triglycerides are the main constituents of body fat in humans and other animals, as well as vegetable fat. They are also present in the blood to enable the bidirectional transference of adipose fat and blood glucose from the liver, and are a major component of human skin oils (Wikipedia). De novo biosynthesis of triglycerides is also known as the phosphatidic acid pathway, and it is mainly associated with the liver and adipose tissue. All membrane-localized enzymes are coloured dark green in the image. First, dihydroxyacetone phosphate (or glycerone phosphate) from glycolysis is used by the cytosolic enzyme glycerol-3-phosphate dehydrogenase [NAD(+)] to synthesize sn-glycerol 3-phosphate. Second, the mitochondrial outer membrane enzyme glycerol-3-phosphate acyltransferase esterifies an acyl-group to the sn-1 position of sn-glycerol 3-phosphate to form 1-acyl-sn-glycerol 3-phosphate (lysophosphatidic acid or LPA). The next three steps are localized to the endoplasmic reticulum membrane. The enzyme 1-acyl-sn-glycerol-3-phosphate acyltransferase converts LPA into phosphatidic acid (1,2-diacyl-sn-glycerol 3-phosphate) by esterifying an acyl-group to the sn-2 position of the glycerol backbone. Next, magnesium-dependent phosphatidate phosphatase catalyzes the conversion of phosphatidic acid into diacylglycerol. Last, the enzyme diacylglycerol O-acyltransferase synthesizes triacylglycerol from diacylglycerol and a fatty acyl-CoA.

## Proteins
Glycerol-3-phosphate dehydrogenase [NAD(+)], cytoplasmic (GPD1, Q5EA88); Dihydroxyacetone phosphate acyltransferase (GNPAT, A4IF87); Lipin 1 (LPIN1, E1BPE8); Diacylglycerol O-acyltransferase 1 (DGAT1, Q8MK44); 1-acyl-sn-glycerol-3-phosphate acyltransferase alpha (AGPAT1, Q95JH2)

## Metabolites
Coenzyme A; DG(15:0/18:1(9Z)/0:0); Dihydroxyacetone phosphate; Glycerol 3-phosphate; Hydrogen Ion; LPA(15:0/0:0); NAD; NADH; Oleoyl-CoA; PA(15:0/18:1(9Z)); Pentadecanoyl-CoA; Phosphate; TG(15:0/18:1(9Z)/24:0); Tetracosanoyl-CoA; Water

## Steps
1. NADH + Dihydroxyacetone phosphate + Hydrogen Ion => NAD + Glycerol 3-phosphate; enzyme: Glycerol-3-phosphate dehydrogenase [NAD(+)], cytoplasmic (GPD1)
2. Pentadecanoyl-CoA + Glycerol 3-phosphate => Coenzyme A + LPA(15:0/0:0); enzyme: Dihydroxyacetone phosphate acyltransferase (GNPAT)
3. Transport: LPA(15:0/0:0) [Mitochondrial Outer Membrane] => LPA(15:0/0:0) [Endoplasmic Reticulum Membrane]
4. Oleoyl-CoA + LPA(15:0/0:0) => Coenzyme A + PA(15:0/18:1(9Z)); enzyme: 1-acyl-sn-glycerol-3-phosphate acyltransferase alpha (AGPAT1)
5. Water + PA(15:0/18:1(9Z)) => DG(15:0/18:1(9Z)/0:0) + Phosphate; enzyme: Lipin 1 (LPIN1)
6. DG(15:0/18:1(9Z)/0:0) + Tetracosanoyl-CoA => Coenzyme A + TG(15:0/18:1(9Z)/24:0); enzyme: Diacylglycerol O-acyltransferase 1 (DGAT1)

## Linked pathways
Glycolysis via Dihydroxyacetone phosphate

Pathway: De Novo Triacylglycerol Biosynthesis TG(15:0/18:1(9Z)/24:0) (SMP0073638, PW074654)